Glutamate Metabolism in Pseudomonas putida KT2440
Subsystem of iJN1411final (janisshin/fitPerturbData), a genome-scale metabolic model of Pseudomonas putida KT2440. It holds 14 reactions and 18 genes.

- ATP + CO2 + Ammonium ⇌ ADP + Carbamoyl phosphate + 2 H in the cytosol. Carbamate kinase (EC 2.7.2.2), encoded by PP_0999.
- D Glutamate ⇌ L Glutamate in the cytosol. glutamate racemase (EC 5.1.1.3), encoded by PP_0736.
- ATP + L Glutamate + Ammonium → ADP + L Glutamine + H + Phosphate in the cytosol. glutamine synthetase (EC 6.3.1.2), encoded by PP_5046.
- 2 Oxoglutarate + L Glutamine + H + Nicotinamide adenine dinucleotide phosphate reduced → 2 L Glutamate + NADP+ in the cytosol. glutamate synthase NADPH (EC 1.4.1.13), encoded by PP_5075 and PP_5076.
- ATP + L Glutamate → ADP + L Glutamate 5 phosphate in the cytosol. glutamate 5 kinase (EC 2.7.2.11), encoded by PP_0691.
- L Glutamate 5 phosphate + H + Nicotinamide adenine dinucleotide phosphate reduced → L Glutamate 5 semialdehyde + NADP+ + Phosphate in the cytosol. glutamate 5 semialdehyde dehydrogenase (EC 1.2.1.41), encoded by PP_4811.
- L Glutamate 5 semialdehyde + H2O + NAD+ → L Glutamate + 2 H + Nicotinamide adenine dinucleotide reduced in the cytosol. puta3 (EC 1.5.1.12), encoded by PP_4947.
- ATP + L Cysteine + L Glutamate → ADP + gamma L Glutamyl L cysteine + H + Phosphate in the cytosol. gamma glutamylcysteine synthetase (EC 6.3.2.2), encoded by PP_0243.
- ATP + gamma L Glutamyl L cysteine + Glycine → ADP + Reduced glutathione + H + Phosphate in the cytosol. glutathione synthetase (EC 6.3.2.3), encoded by PP_4993.
- L Glutamate + H2O + NAD+ ⇌ 2 Oxoglutarate + H + Nicotinamide adenine dinucleotide reduced + Ammonium in the cytosol. glutamate dehydrogenase NAD (EC 1.4.1.2), encoded by PP_2080.
- 4 Aminobutanoate + 2 Oxoglutarate → L Glutamate + Succinic semialdehyde in the cytosol. 4 aminobutyrate transaminase (EC 2.6.1.19), encoded by PP_0214 or PP_4108.
- L Glutamate + H2O + NADP+ ⇌ 2 Oxoglutarate + H + Nicotinamide adenine dinucleotide phosphate reduced + Ammonium in the cytosol. glutamate dehydrogenase NADP (EC 1.4.1.4), encoded by PP_0675.
- H2O + NAD+ + Succinic semialdehyde → 2 H + Nicotinamide adenine dinucleotide reduced + Succinate in the cytosol. succinate semialdehyde dehydrogenase NAD (EC 1.2.1.24), encoded by PP_3151.
- H2O + NADP+ + Succinic semialdehyde → 2 H + Nicotinamide adenine dinucleotide phosphate reduced + Succinate in the cytosol. succinate semialdehyde dehydrogenase NADP (EC 1.2.1.16), encoded by PP_0213 or PP_2488 or PP_3151 or PP_4422.

Genes: PP_0214, PP_4108, PP_0999, PP_4811, PP_5046, PP_0691, PP_0243, PP_2080, PP_0675, PP_0736, PP_5075, PP_5076, PP_4993, PP_4947, PP_3151, PP_0213, PP_2488, PP_4422